AGORA2 Escherichia coli KTE123: Nitrogen metabolism
Organism: Escherichia coli KTE123
4 reactions and 4 genes.

1. NADH:hydroxylamine oxidoreductase (HAMNOR)
   Water + Nicotinamide adenine dinucleotide + Ammonium <-> 2 proton + Hydroxylamine + Nicotinamide adenine dinucleotide - reduced  (cytosol)
   Genes: WP_000458817.1 or A1YA_RS09070

2. nitric oxide dioxygenase (NODOx), EC 1.14.12.17
   Nicotinamide adenine dinucleotide - reduced + 2 Nitric oxide + 2 O2 -> proton + Nicotinamide adenine dinucleotide + 2 Nitrate  (cytosol)
   Genes: 1182712.3.4922_88.peg
   MetaNetX MNXR3849

3. nitric oxide dioxygenase (NODOy), EC 1.14.12.17
   Nicotinamide adenine dinucleotide phosphate - reduced + 2 Nitric oxide + 2 O2 -> proton + Nicotinamide adenine dinucleotide phosphate + 2 Nitrate  (cytosol)
   Genes: 1182712.3.4922_88.peg
   MetaNetX MNXR3850

4. Ureidoglycolate hydrolase (UGLYCH), EC 3.5.3.19
   Water + 2 proton + (-)-Ureidoglycolate -> Carbon dioxide + glyoxylate + 2 Ammonium  (cytosol)
   Genes: A1YA_RS11005
   MetaNetX MNXR84388